Apolipoprotein A-V (gene APOA5, UniProt Q6Q788, HMDBP10986, locus 11q23); also called Apo-AV, ApoA-V, Apolipoprotein A5, Regeneration-associated protein 3 (part 9 of 46)

Organism: Homo sapiens

Associated metabolites
TG(18:0/22:1(13Z)/18:1(11Z)) (PMID 22718631); TG(18:0/22:1(13Z)/18:1(9Z)) (PMID 22718631); TG(18:0/22:1(13Z)/20:1(11Z)) (PMID 22718631); TG(18:0/22:1(13Z)/20:3(5Z,8Z,11Z)) (PMID 22718631); TG(18:0/22:1(13Z)/22:1(13Z)) (PMID 22718631); TG(18:0/22:1(13Z)/24:1(15Z)) (PMID 22718631); TG(18:0/22:1(13Z)/18:2(9Z,12Z)) (PMID 22718631); TG(18:0/22:1(13Z)/18:3(6Z,9Z,12Z)) (PMID 22718631); TG(18:0/22:1(13Z)/20:2n6) (PMID 22718631); TG(18:0/22:1(13Z)/20:3n6) (PMID 22718631); TG(18:0/22:1(13Z)/20:4(5Z,8Z,11Z,14Z)) (PMID 22718631); TG(18:0/22:1(13Z)/22:2(13Z,16Z)) (PMID 22718631); TG(18:0/22:1(13Z)/22:4(7Z,10Z,13Z,16Z)) (PMID 22718631); TG(18:0/22:1(13Z)/22:5(4Z,7Z,10Z,13Z,16Z)) (PMID 22718631); TG(18:0/22:1(13Z)/18:3(9Z,12Z,15Z)) (PMID 22718631); TG(18:0/22:1(13Z)/18:4(6Z,9Z,12Z,15Z)) (PMID 22718631); TG(18:0/22:1(13Z)/20:4(8Z,11Z,14Z,17Z)) (PMID 22718631); TG(18:0/22:1(13Z)/20:5(5Z,8Z,11Z,14Z,17Z)) (PMID 22718631); TG(18:0/22:1(13Z)/22:5(7Z,10Z,13Z,16Z,19Z)) (PMID 22718631); TG(18:0/22:1(13Z)/22:6(4Z,7Z,10Z,13Z,16Z,19Z)) (PMID 22718631); TG(18:0/22:1(13Z)/O-18:0) (PMID 22718631); TG(18:0/24:1(15Z)/18:0) (PMID 22718631); TG(18:0/24:1(15Z)/20:0) (PMID 22718631); TG(18:0/24:1(15Z)/22:0) (PMID 22718631); TG(18:0/24:1(15Z)/24:0) (PMID 22718631); TG(18:0/24:1(15Z)/14:1(9Z)) (PMID 22718631); TG(18:0/24:1(15Z)/16:1(9Z)) (PMID 22718631); TG(18:0/24:1(15Z)/18:1(11Z)) (PMID 22718631); TG(18:0/24:1(15Z)/18:1(9Z)) (PMID 22718631); TG(18:0/24:1(15Z)/20:1(11Z)) (PMID 22718631); TG(18:0/24:1(15Z)/20:3(5Z,8Z,11Z)) (PMID 22718631); TG(18:0/24:1(15Z)/22:1(13Z)) (PMID 22718631); TG(18:0/24:1(15Z)/24:1(15Z)) (PMID 22718631); TG(18:0/24:1(15Z)/18:2(9Z,12Z)) (PMID 22718631); TG(18:0/24:1(15Z)/18:3(6Z,9Z,12Z)) (PMID 22718631); TG(18:0/24:1(15Z)/20:2n6) (PMID 22718631); TG(18:0/24:1(15Z)/20:3n6) (PMID 22718631); TG(18:0/24:1(15Z)/20:4(5Z,8Z,11Z,14Z)) (PMID 22718631); TG(18:0/24:1(15Z)/22:2(13Z,16Z)) (PMID 22718631); TG(18:0/24:1(15Z)/22:4(7Z,10Z,13Z,16Z)) (PMID 22718631); TG(18:0/24:1(15Z)/22:5(4Z,7Z,10Z,13Z,16Z)) (PMID 22718631); TG(18:0/24:1(15Z)/18:3(9Z,12Z,15Z)) (PMID 22718631); TG(18:0/24:1(15Z)/18:4(6Z,9Z,12Z,15Z)) (PMID 22718631); TG(18:0/24:1(15Z)/20:4(8Z,11Z,14Z,17Z)) (PMID 22718631); TG(18:0/24:1(15Z)/20:5(5Z,8Z,11Z,14Z,17Z)) (PMID 22718631); TG(18:0/24:1(15Z)/22:5(7Z,10Z,13Z,16Z,19Z)) (PMID 22718631); TG(18:0/24:1(15Z)/22:6(4Z,7Z,10Z,13Z,16Z,19Z)) (PMID 22718631); TG(18:0/24:1(15Z)/O-18:0) (PMID 22718631); TG(18:0/18:2(9Z,12Z)/18:0) (PMID 22718631); TG(18:0/18:2(9Z,12Z)/22:0) (PMID 22718631); TG(18:0/18:2(9Z,12Z)/24:0) (PMID 22718631); TG(18:0/18:2(9Z,12Z)/14:1(9Z)) (PMID 22718631); TG(18:0/18:2(9Z,12Z)/16:1(9Z)) (PMID 22718631); TG(18:0/18:2(9Z,12Z)/18:1(11Z)) (PMID 22718631); TG(18:0/18:2(9Z,12Z)/18:1(9Z)) (PMID 22718631); TG(18:0/18:2(9Z,12Z)/20:3(5Z,8Z,11Z)) (PMID 22718631); TG(18:0/18:2(9Z,12Z)/22:1(13Z)) (PMID 22718631); TG(18:0/18:2(9Z,12Z)/24:1(15Z)) (PMID 22718631); TG(18:0/18:2(9Z,12Z)/18:3(6Z,9Z,12Z)) (PMID 22718631); TG(18:0/18:2(9Z,12Z)/20:2n6) (PMID 22718631); TG(18:0/18:2(9Z,12Z)/20:3n6) (PMID 22718631); TG(18:0/18:2(9Z,12Z)/22:2(13Z,16Z)) (PMID 22718631); TG(18:0/18:2(9Z,12Z)/22:4(7Z,10Z,13Z,16Z)) (PMID 22718631); TG(18:0/18:2(9Z,12Z)/22:5(4Z,7Z,10Z,13Z,16Z)) (PMID 22718631); TG(18:0/18:2(9Z,12Z)/18:3(9Z,12Z,15Z)) (PMID 22718631); TG(18:0/18:2(9Z,12Z)/18:4(6Z,9Z,12Z,15Z)) (PMID 22718631); TG(18:0/18:2(9Z,12Z)/20:4(8Z,11Z,14Z,17Z)) (PMID 22718631); TG(18:0/18:2(9Z,12Z)/20:5(5Z,8Z,11Z,14Z,17Z)) (PMID 22718631); TG(18:0/18:2(9Z,12Z)/22:5(7Z,10Z,13Z,16Z,19Z)) (PMID 22718631); TG(18:0/18:2(9Z,12Z)/22:6(4Z,7Z,10Z,13Z,16Z,19Z)) (PMID 22718631); TG(18:0/18:2(9Z,12Z)/O-18:0) (PMID 22718631); TG(18:0/18:3(6Z,9Z,12Z)/18:0) (PMID 22718631); TG(18:0/18:3(6Z,9Z,12Z)/20:0) (PMID 22718631); TG(18:0/18:3(6Z,9Z,12Z)/22:0) (PMID 22718631); TG(18:0/18:3(6Z,9Z,12Z)/24:0) (PMID 22718631); TG(18:0/18:3(6Z,9Z,12Z)/14:1(9Z)) (PMID 22718631); TG(18:0/18:3(6Z,9Z,12Z)/16:1(9Z)) (PMID 22718631); TG(18:0/18:3(6Z,9Z,12Z)/18:1(11Z)) (PMID 22718631); TG(18:0/18:3(6Z,9Z,12Z)/18:1(9Z)) (PMID 22718631); TG(18:0/18:3(6Z,9Z,12Z)/20:1(11Z)) (PMID 22718631); TG(18:0/18:3(6Z,9Z,12Z)/20:3(5Z,8Z,11Z)) (PMID 22718631); TG(18:0/18:3(6Z,9Z,12Z)/22:1(13Z)) (PMID 22718631); TG(18:0/18:3(6Z,9Z,12Z)/24:1(15Z)) (PMID 22718631); TG(18:0/18:3(6Z,9Z,12Z)/18:2(9Z,12Z)) (PMID 22718631); TG(18:0/18:3(6Z,9Z,12Z)/18:3(6Z,9Z,12Z)) (PMID 22718631); TG(18:0/18:3(6Z,9Z,12Z)/20:2n6) (PMID 22718631); TG(18:0/18:3(6Z,9Z,12Z)/20:3n6) (PMID 22718631); TG(18:0/18:3(6Z,9Z,12Z)/20:4(5Z,8Z,11Z,14Z)) (PMID 22718631); TG(18:0/18:3(6Z,9Z,12Z)/22:2(13Z,16Z)) (PMID 22718631); TG(18:0/18:3(6Z,9Z,12Z)/22:4(7Z,10Z,13Z,16Z)) (PMID 22718631); TG(18:0/18:3(6Z,9Z,12Z)/22:5(4Z,7Z,10Z,13Z,16Z)) (PMID 22718631); TG(18:0/18:3(6Z,9Z,12Z)/18:3(9Z,12Z,15Z)) (PMID 22718631); TG(18:0/18:3(6Z,9Z,12Z)/18:4(6Z,9Z,12Z,15Z)) (PMID 22718631); TG(18:0/18:3(6Z,9Z,12Z)/20:4(8Z,11Z,14Z,17Z)) (PMID 22718631); TG(18:0/18:3(6Z,9Z,12Z)/20:5(5Z,8Z,11Z,14Z,17Z)) (PMID 22718631); TG(18:0/18:3(6Z,9Z,12Z)/22:5(7Z,10Z,13Z,16Z,19Z)) (PMID 22718631); TG(18:0/18:3(6Z,9Z,12Z)/22:6(4Z,7Z,10Z,13Z,16Z,19Z)) (PMID 22718631); TG(18:0/18:3(6Z,9Z,12Z)/O-18:0) (PMID 22718631); TG(18:0/20:2n6/18:0) (PMID 22718631); TG(18:0/20:2n6/20:0) (PMID 22718631); TG(18:0/20:2n6/22:0) (PMID 22718631); TG(18:0/20:2n6/24:0) (PMID 22718631); TG(18:0/20:2n6/14:1(9Z)) (PMID 22718631); TG(18:0/20:2n6/16:1(9Z)) (PMID 22718631); TG(18:0/20:2n6/18:1(11Z)) (PMID 22718631); TG(18:0/20:2n6/18:1(9Z)) (PMID 22718631); TG(18:0/20:2n6/20:1(11Z)) (PMID 22718631); TG(18:0/20:2n6/20:3(5Z,8Z,11Z)) (PMID 22718631); TG(18:0/20:2n6/22:1(13Z)) (PMID 22718631); TG(18:0/20:2n6/24:1(15Z)) (PMID 22718631); TG(18:0/20:2n6/18:2(9Z,12Z)) (PMID 22718631); TG(18:0/20:2n6/18:3(6Z,9Z,12Z)) (PMID 22718631); TG(18:0/20:2n6/20:2n6) (PMID 22718631); TG(18:0/20:2n6/20:3n6) (PMID 22718631); TG(18:0/20:2n6/20:4(5Z,8Z,11Z,14Z)) (PMID 22718631); TG(18:0/20:2n6/22:2(13Z,16Z)) (PMID 22718631); TG(18:0/20:2n6/22:4(7Z,10Z,13Z,16Z)) (PMID 22718631); TG(18:0/20:2n6/22:5(4Z,7Z,10Z,13Z,16Z)) (PMID 22718631); TG(18:0/20:2n6/18:3(9Z,12Z,15Z)) (PMID 22718631); TG(18:0/20:2n6/18:4(6Z,9Z,12Z,15Z)) (PMID 22718631); TG(18:0/20:2n6/20:4(8Z,11Z,14Z,17Z)) (PMID 22718631); TG(18:0/20:2n6/20:5(5Z,8Z,11Z,14Z,17Z)) (PMID 22718631); TG(18:0/20:2n6/22:5(7Z,10Z,13Z,16Z,19Z)) (PMID 22718631); TG(18:0/20:2n6/22:6(4Z,7Z,10Z,13Z,16Z,19Z)) (PMID 22718631); TG(18:0/20:2n6/O-18:0) (PMID 22718631); TG(18:0/20:3n6/18:0) (PMID 22718631); TG(18:0/20:3n6/20:0) (PMID 22718631); TG(18:0/20:3n6/22:0) (PMID 22718631); TG(18:0/20:3n6/24:0) (PMID 22718631); TG(18:0/20:3n6/14:1(9Z)) (PMID 22718631); TG(18:0/20:3n6/16:1(9Z)) (PMID 22718631); TG(18:0/20:3n6/18:1(11Z)) (PMID 22718631); TG(18:0/20:3n6/18:1(9Z)) (PMID 22718631); TG(18:0/20:3n6/20:1(11Z)) (PMID 22718631); TG(18:0/20:3n6/20:3(5Z,8Z,11Z)) (PMID 22718631); TG(18:0/20:3n6/22:1(13Z)) (PMID 22718631); TG(18:0/20:3n6/24:1(15Z)) (PMID 22718631); TG(18:0/20:3n6/18:2(9Z,12Z)) (PMID 22718631); TG(18:0/20:3n6/18:3(6Z,9Z,12Z)) (PMID 22718631); TG(18:0/20:3n6/20:2n6) (PMID 22718631); TG(18:0/20:3n6/20:3n6) (PMID 22718631); TG(18:0/20:3n6/20:4(5Z,8Z,11Z,14Z)) (PMID 22718631); TG(18:0/20:3n6/22:2(13Z,16Z)) (PMID 22718631); TG(18:0/20:3n6/22:4(7Z,10Z,13Z,16Z)) (PMID 22718631); TG(18:0/20:3n6/22:5(4Z,7Z,10Z,13Z,16Z)) (PMID 22718631); TG(18:0/20:3n6/18:3(9Z,12Z,15Z)) (PMID 22718631); TG(18:0/20:3n6/18:4(6Z,9Z,12Z,15Z)) (PMID 22718631); TG(18:0/20:3n6/20:4(8Z,11Z,14Z,17Z)) (PMID 22718631); TG(18:0/20:3n6/20:5(5Z,8Z,11Z,14Z,17Z)) (PMID 22718631); TG(18:0/20:3n6/22:5(7Z,10Z,13Z,16Z,19Z)) (PMID 22718631); TG(18:0/20:3n6/22:6(4Z,7Z,10Z,13Z,16Z,19Z)) (PMID 22718631); TG(18:0/20:3n6/O-18:0) (PMID 22718631); TG(18:0/20:4(5Z,8Z,11Z,14Z)/18:0) (PMID 22718631); TG(18:0/20:4(5Z,8Z,11Z,14Z)/20:0) (PMID 22718631); TG(18:0/20:4(5Z,8Z,11Z,14Z)/22:0) (PMID 22718631); TG(18:0/20:4(5Z,8Z,11Z,14Z)/24:0) (PMID 22718631); TG(18:0/20:4(5Z,8Z,11Z,14Z)/14:1(9Z)) (PMID 22718631); TG(18:0/20:4(5Z,8Z,11Z,14Z)/16:1(9Z)) (PMID 22718631); TG(18:0/20:4(5Z,8Z,11Z,14Z)/18:1(11Z)) (PMID 22718631); TG(18:0/20:4(5Z,8Z,11Z,14Z)/18:1(9Z)) (PMID 22718631); TG(18:0/20:4(5Z,8Z,11Z,14Z)/20:1(11Z)) (PMID 22718631); TG(18:0/20:4(5Z,8Z,11Z,14Z)/20:3(5Z,8Z,11Z)) (PMID 22718631); TG(18:0/20:4(5Z,8Z,11Z,14Z)/22:1(13Z)) (PMID 22718631); TG(18:0/20:4(5Z,8Z,11Z,14Z)/24:1(15Z)) (PMID 22718631); TG(18:0/20:4(5Z,8Z,11Z,14Z)/18:2(9Z,12Z)) (PMID 22718631); TG(18:0/20:4(5Z,8Z,11Z,14Z)/18:3(6Z,9Z,12Z)) (PMID 22718631); TG(18:0/20:4(5Z,8Z,11Z,14Z)/20:2n6) (PMID 22718631); TG(18:0/20:4(5Z,8Z,11Z,14Z)/20:3n6) (PMID 22718631); TG(18:0/20:4(5Z,8Z,11Z,14Z)/22:2(13Z,16Z)) (PMID 22718631); TG(18:0/20:4(5Z,8Z,11Z,14Z)/22:4(7Z,10Z,13Z,16Z)) (PMID 22718631); TG(18:0/20:4(5Z,8Z,11Z,14Z)/22:5(4Z,7Z,10Z,13Z,16Z)) (PMID 22718631); TG(18:0/20:4(5Z,8Z,11Z,14Z)/18:3(9Z,12Z,15Z)) (PMID 22718631); TG(18:0/20:4(5Z,8Z,11Z,14Z)/18:4(6Z,9Z,12Z,15Z)) (PMID 22718631); TG(18:0/20:4(5Z,8Z,11Z,14Z)/20:4(8Z,11Z,14Z,17Z)) (PMID 22718631); TG(18:0/20:4(5Z,8Z,11Z,14Z)/20:5(5Z,8Z,11Z,14Z,17Z)) (PMID 22718631); TG(18:0/20:4(5Z,8Z,11Z,14Z)/22:5(7Z,10Z,13Z,16Z,19Z)) (PMID 22718631); TG(18:0/20:4(5Z,8Z,11Z,14Z)/22:6(4Z,7Z,10Z,13Z,16Z,19Z)) (PMID 22718631); TG(18:0/20:4(5Z,8Z,11Z,14Z)/O-18:0) (PMID 22718631); TG(18:0/22:2(13Z,16Z)/18:0) (PMID 22718631); TG(18:0/22:2(13Z,16Z)/20:0) (PMID 22718631); TG(18:0/22:2(13Z,16Z)/22:0) (PMID 22718631); TG(18:0/22:2(13Z,16Z)/24:0) (PMID 22718631); TG(18:0/22:2(13Z,16Z)/14:1(9Z)) (PMID 22718631); TG(18:0/22:2(13Z,16Z)/16:1(9Z)) (PMID 22718631); TG(18:0/22:2(13Z,16Z)/18:1(11Z)) (PMID 22718631); TG(18:0/22:2(13Z,16Z)/18:1(9Z)) (PMID 22718631); TG(18:0/22:2(13Z,16Z)/20:1(11Z)) (PMID 22718631); TG(18:0/22:2(13Z,16Z)/20:3(5Z,8Z,11Z)) (PMID 22718631); TG(18:0/22:2(13Z,16Z)/22:1(13Z)) (PMID 22718631); TG(18:0/22:2(13Z,16Z)/24:1(15Z)) (PMID 22718631); TG(18:0/22:2(13Z,16Z)/18:2(9Z,12Z)) (PMID 22718631); TG(18:0/22:2(13Z,16Z)/18:3(6Z,9Z,12Z)) (PMID 22718631); TG(18:0/22:2(13Z,16Z)/20:2n6) (PMID 22718631); TG(18:0/22:2(13Z,16Z)/20:3n6) (PMID 22718631); TG(18:0/22:2(13Z,16Z)/20:4(5Z,8Z,11Z,14Z)) (PMID 22718631); TG(18:0/22:2(13Z,16Z)/22:2(13Z,16Z)) (PMID 22718631); TG(18:0/22:2(13Z,16Z)/22:4(7Z,10Z,13Z,16Z)) (PMID 22718631); TG(18:0/22:2(13Z,16Z)/22:5(4Z,7Z,10Z,13Z,16Z)) (PMID 22718631); TG(18:0/22:2(13Z,16Z)/18:3(9Z,12Z,15Z)) (PMID 22718631); TG(18:0/22:2(13Z,16Z)/18:4(6Z,9Z,12Z,15Z)) (PMID 22718631); TG(18:0/22:2(13Z,16Z)/20:4(8Z,11Z,14Z,17Z)) (PMID 22718631); TG(18:0/22:2(13Z,16Z)/20:5(5Z,8Z,11Z,14Z,17Z)) (PMID 22718631); TG(18:0/22:2(13Z,16Z)/22:5(7Z,10Z,13Z,16Z,19Z)) (PMID 22718631); TG(18:0/22:2(13Z,16Z)/22:6(4Z,7Z,10Z,13Z,16Z,19Z)) (PMID 22718631); TG(18:0/22:2(13Z,16Z)/O-18:0) (PMID 22718631); TG(18:0/22:4(7Z,10Z,13Z,16Z)/18:0) (PMID 22718631); TG(18:0/22:4(7Z,10Z,13Z,16Z)/20:0) (PMID 22718631); TG(18:0/22:4(7Z,10Z,13Z,16Z)/22:0) (PMID 22718631); TG(18:0/22:4(7Z,10Z,13Z,16Z)/24:0) (PMID 22718631); TG(18:0/22:4(7Z,10Z,13Z,16Z)/14:1(9Z)) (PMID 22718631); TG(18:0/22:4(7Z,10Z,13Z,16Z)/16:1(9Z)) (PMID 22718631); TG(18:0/22:4(7Z,10Z,13Z,16Z)/18:1(11Z)) (PMID 22718631); TG(18:0/22:4(7Z,10Z,13Z,16Z)/18:1(9Z)) (PMID 22718631); TG(18:0/22:4(7Z,10Z,13Z,16Z)/20:1(11Z)) (PMID 22718631); TG(18:0/22:4(7Z,10Z,13Z,16Z)/20:3(5Z,8Z,11Z)) (PMID 22718631); TG(18:0/22:4(7Z,10Z,13Z,16Z)/22:1(13Z)) (PMID 22718631); TG(18:0/22:4(7Z,10Z,13Z,16Z)/24:1(15Z)) (PMID 22718631); TG(18:0/22:4(7Z,10Z,13Z,16Z)/18:2(9Z,12Z)) (PMID 22718631); TG(18:0/22:4(7Z,10Z,13Z,16Z)/18:3(6Z,9Z,12Z)) (PMID 22718631); TG(18:0/22:4(7Z,10Z,13Z,16Z)/20:2n6) (PMID 22718631); TG(18:0/22:4(7Z,10Z,13Z,16Z)/20:3n6) (PMID 22718631); TG(18:0/22:4(7Z,10Z,13Z,16Z)/20:4(5Z,8Z,11Z,14Z)) (PMID 22718631); TG(18:0/22:4(7Z,10Z,13Z,16Z)/22:2(13Z,16Z)) (PMID 22718631); TG(18:0/22:4(7Z,10Z,13Z,16Z)/22:4(7Z,10Z,13Z,16Z)) (PMID 22718631); TG(18:0/22:4(7Z,10Z,13Z,16Z)/22:5(4Z,7Z,10Z,13Z,16Z)) (PMID 22718631); TG(18:0/22:4(7Z,10Z,13Z,16Z)/18:3(9Z,12Z,15Z)) (PMID 22718631); TG(18:0/22:4(7Z,10Z,13Z,16Z)/18:4(6Z,9Z,12Z,15Z)) (PMID 22718631); TG(18:0/22:4(7Z,10Z,13Z,16Z)/20:4(8Z,11Z,14Z,17Z)) (PMID 22718631); TG(18:0/22:4(7Z,10Z,13Z,16Z)/20:5(5Z,8Z,11Z,14Z,17Z)) (PMID 22718631); TG(18:0/22:4(7Z,10Z,13Z,16Z)/22:5(7Z,10Z,13Z,16Z,19Z)) (PMID 22718631); TG(18:0/22:4(7Z,10Z,13Z,16Z)/22:6(4Z,7Z,10Z,13Z,16Z,19Z)) (PMID 22718631); TG(18:0/22:4(7Z,10Z,13Z,16Z)/O-18:0) (PMID 22718631); TG(18:0/22:5(4Z,7Z,10Z,13Z,16Z)/18:0) (PMID 22718631); TG(18:0/22:5(4Z,7Z,10Z,13Z,16Z)/20:0) (PMID 22718631); TG(18:0/22:5(4Z,7Z,10Z,13Z,16Z)/22:0) (PMID 22718631); TG(18:0/22:5(4Z,7Z,10Z,13Z,16Z)/24:0) (PMID 22718631); TG(18:0/22:5(4Z,7Z,10Z,13Z,16Z)/14:1(9Z)) (PMID 22718631); TG(18:0/22:5(4Z,7Z,10Z,13Z,16Z)/16:1(9Z)) (PMID 22718631); TG(18:0/22:5(4Z,7Z,10Z,13Z,16Z)/18:1(11Z)) (PMID 22718631); TG(18:0/22:5(4Z,7Z,10Z,13Z,16Z)/18:1(9Z)) (PMID 22718631); TG(18:0/22:5(4Z,7Z,10Z,13Z,16Z)/20:1(11Z)) (PMID 22718631); TG(18:0/22:5(4Z,7Z,10Z,13Z,16Z)/20:3(5Z,8Z,11Z)) (PMID 22718631); TG(18:0/22:5(4Z,7Z,10Z,13Z,16Z)/22:1(13Z)) (PMID 22718631); TG(18:0/22:5(4Z,7Z,10Z,13Z,16Z)/24:1(15Z)) (PMID 22718631); TG(18:0/22:5(4Z,7Z,10Z,13Z,16Z)/18:2(9Z,12Z)) (PMID 22718631); TG(18:0/22:5(4Z,7Z,10Z,13Z,16Z)/18:3(6Z,9Z,12Z)) (PMID 22718631); TG(18:0/22:5(4Z,7Z,10Z,13Z,16Z)/20:2n6) (PMID 22718631); TG(18:0/22:5(4Z,7Z,10Z,13Z,16Z)/20:3n6) (PMID 22718631); TG(18:0/22:5(4Z,7Z,10Z,13Z,16Z)/20:4(5Z,8Z,11Z,14Z)) (PMID 22718631); TG(18:0/22:5(4Z,7Z,10Z,13Z,16Z)/22:2(13Z,16Z)) (PMID 22718631); TG(18:0/22:5(4Z,7Z,10Z,13Z,16Z)/22:4(7Z,10Z,13Z,16Z)) (PMID 22718631); TG(18:0/22:5(4Z,7Z,10Z,13Z,16Z)/22:5(4Z,7Z,10Z,13Z,16Z)) (PMID 22718631); TG(18:0/22:5(4Z,7Z,10Z,13Z,16Z)/18:3(9Z,12Z,15Z)) (PMID 22718631); TG(18:0/22:5(4Z,7Z,10Z,13Z,16Z)/18:4(6Z,9Z,12Z,15Z)) (PMID 22718631); TG(18:0/22:5(4Z,7Z,10Z,13Z,16Z)/20:4(8Z,11Z,14Z,17Z)) (PMID 22718631); TG(18:0/22:5(4Z,7Z,10Z,13Z,16Z)/20:5(5Z,8Z,11Z,14Z,17Z)) (PMID 22718631); TG(18:0/22:5(4Z,7Z,10Z,13Z,16Z)/22:5(7Z,10Z,13Z,16Z,19Z)) (PMID 22718631); TG(18:0/22:5(4Z,7Z,10Z,13Z,16Z)/22:6(4Z,7Z,10Z,13Z,16Z,19Z)) (PMID 22718631); TG(18:0/22:5(4Z,7Z,10Z,13Z,16Z)/O-18:0) (PMID 22718631); TG(18:0/18:3(9Z,12Z,15Z)/18:0) (PMID 22718631); TG(18:0/18:3(9Z,12Z,15Z)/20:0) (PMID 22718631); TG(18:0/18:3(9Z,12Z,15Z)/22:0) (PMID 22718631); TG(18:0/18:3(9Z,12Z,15Z)/24:0) (PMID 22718631); TG(18:0/18:3(9Z,12Z,15Z)/14:1(9Z)) (PMID 22718631); TG(18:0/18:3(9Z,12Z,15Z)/16:1(9Z)) (PMID 22718631); TG(18:0/18:3(9Z,12Z,15Z)/18:1(11Z)) (PMID 22718631); TG(18:0/18:3(9Z,12Z,15Z)/18:1(9Z)) (PMID 22718631); TG(18:0/18:3(9Z,12Z,15Z)/20:1(11Z)) (PMID 22718631); TG(18:0/18:3(9Z,12Z,15Z)/20:3(5Z,8Z,11Z)) (PMID 22718631); TG(18:0/18:3(9Z,12Z,15Z)/22:1(13Z)) (PMID 22718631); TG(18:0/18:3(9Z,12Z,15Z)/24:1(15Z)) (PMID 22718631); TG(18:0/18:3(9Z,12Z,15Z)/18:2(9Z,12Z)) (PMID 22718631); TG(18:0/18:3(9Z,12Z,15Z)/18:3(6Z,9Z,12Z)) (PMID 22718631); TG(18:0/18:3(9Z,12Z,15Z)/20:2n6) (PMID 22718631); TG(18:0/18:3(9Z,12Z,15Z)/20:3n6) (PMID 22718631); TG(18:0/18:3(9Z,12Z,15Z)/20:4(5Z,8Z,11Z,14Z)) (PMID 22718631); TG(18:0/18:3(9Z,12Z,15Z)/22:2(13Z,16Z)) (PMID 22718631); TG(18:0/18:3(9Z,12Z,15Z)/22:4(7Z,10Z,13Z,16Z)) (PMID 22718631); TG(18:0/18:3(9Z,12Z,15Z)/22:5(4Z,7Z,10Z,13Z,16Z)) (PMID 22718631); TG(18:0/18:3(9Z,12Z,15Z)/18:3(9Z,12Z,15Z)) (PMID 22718631); TG(18:0/18:3(9Z,12Z,15Z)/18:4(6Z,9Z,12Z,15Z)) (PMID 22718631); TG(18:0/18:3(9Z,12Z,15Z)/20:4(8Z,11Z,14Z,17Z)) (PMID 22718631); TG(18:0/18:3(9Z,12Z,15Z)/20:5(5Z,8Z,11Z,14Z,17Z)) (PMID 22718631); TG(18:0/18:3(9Z,12Z,15Z)/22:5(7Z,10Z,13Z,16Z,19Z)) (PMID 22718631); TG(18:0/18:3(9Z,12Z,15Z)/22:6(4Z,7Z,10Z,13Z,16Z,19Z)) (PMID 22718631); TG(18:0/18:3(9Z,12Z,15Z)/O-18:0) (PMID 22718631); TG(18:0/18:4(6Z,9Z,12Z,15Z)/18:0) (PMID 22718631); TG(18:0/18:4(6Z,9Z,12Z,15Z)/20:0) (PMID 22718631); TG(18:0/18:4(6Z,9Z,12Z,15Z)/22:0) (PMID 22718631); TG(18:0/18:4(6Z,9Z,12Z,15Z)/24:0) (PMID 22718631); TG(18:0/18:4(6Z,9Z,12Z,15Z)/14:1(9Z)) (PMID 22718631); TG(18:0/18:4(6Z,9Z,12Z,15Z)/16:1(9Z)) (PMID 22718631); TG(18:0/18:4(6Z,9Z,12Z,15Z)/18:1(11Z)) (PMID 22718631); TG(18:0/18:4(6Z,9Z,12Z,15Z)/18:1(9Z)) (PMID 22718631); TG(18:0/18:4(6Z,9Z,12Z,15Z)/20:1(11Z)) (PMID 22718631); TG(18:0/18:4(6Z,9Z,12Z,15Z)/20:3(5Z,8Z,11Z)) (PMID 22718631); TG(18:0/18:4(6Z,9Z,12Z,15Z)/22:1(13Z)) (PMID 22718631); TG(18:0/18:4(6Z,9Z,12Z,15Z)/24:1(15Z)) (PMID 22718631); TG(18:0/18:4(6Z,9Z,12Z,15Z)/18:2(9Z,12Z)) (PMID 22718631); TG(18:0/18:4(6Z,9Z,12Z,15Z)/18:3(6Z,9Z,12Z)) (PMID 22718631); TG(18:0/18:4(6Z,9Z,12Z,15Z)/20:2n6) (PMID 22718631); TG(18:0/18:4(6Z,9Z,12Z,15Z)/20:3n6) (PMID 22718631); TG(18:0/18:4(6Z,9Z,12Z,15Z)/20:4(5Z,8Z,11Z,14Z)) (PMID 22718631); TG(18:0/18:4(6Z,9Z,12Z,15Z)/22:2(13Z,16Z)) (PMID 22718631); TG(18:0/18:4(6Z,9Z,12Z,15Z)/22:4(7Z,10Z,13Z,16Z)) (PMID 22718631); TG(18:0/18:4(6Z,9Z,12Z,15Z)/22:5(4Z,7Z,10Z,13Z,16Z)) (PMID 22718631); TG(18:0/18:4(6Z,9Z,12Z,15Z)/18:3(9Z,12Z,15Z)) (PMID 22718631); TG(18:0/18:4(6Z,9Z,12Z,15Z)/18:4(6Z,9Z,12Z,15Z)) (PMID 22718631); TG(18:0/18:4(6Z,9Z,12Z,15Z)/20:4(8Z,11Z,14Z,17Z)) (PMID 22718631); TG(18:0/18:4(6Z,9Z,12Z,15Z)/20:5(5Z,8Z,11Z,14Z,17Z)) (PMID 22718631); TG(18:0/18:4(6Z,9Z,12Z,15Z)/22:5(7Z,10Z,13Z,16Z,19Z)) (PMID 22718631); TG(18:0/18:4(6Z,9Z,12Z,15Z)/22:6(4Z,7Z,10Z,13Z,16Z,19Z)) (PMID 22718631); TG(18:0/18:4(6Z,9Z,12Z,15Z)/O-18:0) (PMID 22718631); TG(18:0/20:4(8Z,11Z,14Z,17Z)/18:0) (PMID 22718631); TG(18:0/20:4(8Z,11Z,14Z,17Z)/20:0) (PMID 22718631); TG(18:0/20:4(8Z,11Z,14Z,17Z)/22:0) (PMID 22718631); TG(18:0/20:4(8Z,11Z,14Z,17Z)/24:0) (PMID 22718631); TG(18:0/20:4(8Z,11Z,14Z,17Z)/14:1(9Z)) (PMID 22718631); TG(18:0/20:4(8Z,11Z,14Z,17Z)/16:1(9Z)) (PMID 22718631); TG(18:0/20:4(8Z,11Z,14Z,17Z)/18:1(11Z)) (PMID 22718631); TG(18:0/20:4(8Z,11Z,14Z,17Z)/18:1(9Z)) (PMID 22718631); TG(18:0/20:4(8Z,11Z,14Z,17Z)/20:1(11Z)) (PMID 22718631); TG(18:0/20:4(8Z,11Z,14Z,17Z)/20:3(5Z,8Z,11Z)) (PMID 22718631); TG(18:0/20:4(8Z,11Z,14Z,17Z)/22:1(13Z)) (PMID 22718631); TG(18:0/20:4(8Z,11Z,14Z,17Z)/24:1(15Z)) (PMID 22718631); TG(18:0/20:4(8Z,11Z,14Z,17Z)/18:2(9Z,12Z)) (PMID 22718631); TG(18:0/20:4(8Z,11Z,14Z,17Z)/18:3(6Z,9Z,12Z)) (PMID 22718631); TG(18:0/20:4(8Z,11Z,14Z,17Z)/20:2n6) (PMID 22718631); TG(18:0/20:4(8Z,11Z,14Z,17Z)/20:3n6) (PMID 22718631); TG(18:0/20:4(8Z,11Z,14Z,17Z)/20:4(5Z,8Z,11Z,14Z)) (PMID 22718631); TG(18:0/20:4(8Z,11Z,14Z,17Z)/22:2(13Z,16Z)) (PMID 22718631); TG(18:0/20:4(8Z,11Z,14Z,17Z)/22:4(7Z,10Z,13Z,16Z)) (PMID 22718631); TG(18:0/20:4(8Z,11Z,14Z,17Z)/22:5(4Z,7Z,10Z,13Z,16Z)) (PMID 22718631); TG(18:0/20:4(8Z,11Z,14Z,17Z)/18:3(9Z,12Z,15Z)) (PMID 22718631); TG(18:0/20:4(8Z,11Z,14Z,17Z)/18:4(6Z,9Z,12Z,15Z)) (PMID 22718631); TG(18:0/20:4(8Z,11Z,14Z,17Z)/20:4(8Z,11Z,14Z,17Z)) (PMID 22718631); TG(18:0/20:4(8Z,11Z,14Z,17Z)/20:5(5Z,8Z,11Z,14Z,17Z)) (PMID 22718631); TG(18:0/20:4(8Z,11Z,14Z,17Z)/22:5(7Z,10Z,13Z,16Z,19Z)) (PMID 22718631); TG(18:0/20:4(8Z,11Z,14Z,17Z)/22:6(4Z,7Z,10Z,13Z,16Z,19Z)) (PMID 22718631); TG(18:0/20:4(8Z,11Z,14Z,17Z)/O-18:0) (PMID 22718631); TG(18:0/20:5(5Z,8Z,11Z,14Z,17Z)/18:0) (PMID 22718631); TG(18:0/20:5(5Z,8Z,11Z,14Z,17Z)/20:0) (PMID 22718631); TG(18:0/20:5(5Z,8Z,11Z,14Z,17Z)/22:0) (PMID 22718631); TG(18:0/20:5(5Z,8Z,11Z,14Z,17Z)/24:0) (PMID 22718631); TG(18:0/20:5(5Z,8Z,11Z,14Z,17Z)/14:1(9Z)) (PMID 22718631); TG(18:0/20:5(5Z,8Z,11Z,14Z,17Z)/16:1(9Z)) (PMID 22718631); TG(18:0/20:5(5Z,8Z,11Z,14Z,17Z)/18:1(11Z)) (PMID 22718631); TG(18:0/20:5(5Z,8Z,11Z,14Z,17Z)/18:1(9Z)) (PMID 22718631); TG(18:0/20:5(5Z,8Z,11Z,14Z,17Z)/20:1(11Z)) (PMID 22718631); TG(18:0/20:5(5Z,8Z,11Z,14Z,17Z)/20:3(5Z,8Z,11Z)) (PMID 22718631); TG(18:0/20:5(5Z,8Z,11Z,14Z,17Z)/22:1(13Z)) (PMID 22718631); TG(18:0/20:5(5Z,8Z,11Z,14Z,17Z)/24:1(15Z)) (PMID 22718631); TG(18:0/20:5(5Z,8Z,11Z,14Z,17Z)/18:2(9Z,12Z)) (PMID 22718631); TG(18:0/20:5(5Z,8Z,11Z,14Z,17Z)/18:3(6Z,9Z,12Z)) (PMID 22718631); TG(18:0/20:5(5Z,8Z,11Z,14Z,17Z)/20:2n6) (PMID 22718631); TG(18:0/20:5(5Z,8Z,11Z,14Z,17Z)/20:3n6) (PMID 22718631); TG(18:0/20:5(5Z,8Z,11Z,14Z,17Z)/20:4(5Z,8Z,11Z,14Z)) (PMID 22718631); TG(18:0/20:5(5Z,8Z,11Z,14Z,17Z)/22:2(13Z,16Z)) (PMID 22718631); TG(18:0/20:5(5Z,8Z,11Z,14Z,17Z)/22:4(7Z,10Z,13Z,16Z)) (PMID 22718631); TG(18:0/20:5(5Z,8Z,11Z,14Z,17Z)/22:5(4Z,7Z,10Z,13Z,16Z)) (PMID 22718631); TG(18:0/20:5(5Z,8Z,11Z,14Z,17Z)/18:3(9Z,12Z,15Z)) (PMID 22718631); TG(18:0/20:5(5Z,8Z,11Z,14Z,17Z)/18:4(6Z,9Z,12Z,15Z)) (PMID 22718631); TG(18:0/20:5(5Z,8Z,11Z,14Z,17Z)/20:4(8Z,11Z,14Z,17Z)) (PMID 22718631); TG(18:0/20:5(5Z,8Z,11Z,14Z,17Z)/20:5(5Z,8Z,11Z,14Z,17Z)) (PMID 22718631); TG(18:0/20:5(5Z,8Z,11Z,14Z,17Z)/22:5(7Z,10Z,13Z,16Z,19Z)) (PMID 22718631); TG(18:0/20:5(5Z,8Z,11Z,14Z,17Z)/22:6(4Z,7Z,10Z,13Z,16Z,19Z)) (PMID 22718631); TG(18:0/20:5(5Z,8Z,11Z,14Z,17Z)/O-18:0) (PMID 22718631); TG(18:0/22:5(7Z,10Z,13Z,16Z,19Z)/18:0) (PMID 22718631); TG(18:0/22:5(7Z,10Z,13Z,16Z,19Z)/20:0) (PMID 22718631); TG(18:0/22:5(7Z,10Z,13Z,16Z,19Z)/22:0) (PMID 22718631); TG(18:0/22:5(7Z,10Z,13Z,16Z,19Z)/24:0) (PMID 22718631); TG(18:0/22:5(7Z,10Z,13Z,16Z,19Z)/14:1(9Z)) (PMID 22718631); TG(18:0/22:5(7Z,10Z,13Z,16Z,19Z)/16:1(9Z)) (PMID 22718631); TG(18:0/22:5(7Z,10Z,13Z,16Z,19Z)/18:1(11Z)) (PMID 22718631); TG(18:0/22:5(7Z,10Z,13Z,16Z,19Z)/18:1(9Z)) (PMID 22718631); TG(18:0/22:5(7Z,10Z,13Z,16Z,19Z)/20:1(11Z)) (PMID 22718631); TG(18:0/22:5(7Z,10Z,13Z,16Z,19Z)/20:3(5Z,8Z,11Z)) (PMID 22718631); TG(18:0/22:5(7Z,10Z,13Z,16Z,19Z)/22:1(13Z)) (PMID 22718631); TG(18:0/22:5(7Z,10Z,13Z,16Z,19Z)/24:1(15Z)) (PMID 22718631); TG(18:0/22:5(7Z,10Z,13Z,16Z,19Z)/18:2(9Z,12Z)) (PMID 22718631); TG(18:0/22:5(7Z,10Z,13Z,16Z,19Z)/18:3(6Z,9Z,12Z)) (PMID 22718631); TG(18:0/22:5(7Z,10Z,13Z,16Z,19Z)/20:2n6) (PMID 22718631); TG(18:0/22:5(7Z,10Z,13Z,16Z,19Z)/20:3n6) (PMID 22718631); TG(18:0/22:5(7Z,10Z,13Z,16Z,19Z)/20:4(5Z,8Z,11Z,14Z)) (PMID 22718631); TG(18:0/22:5(7Z,10Z,13Z,16Z,19Z)/22:2(13Z,16Z)) (PMID 22718631); TG(18:0/22:5(7Z,10Z,13Z,16Z,19Z)/22:4(7Z,10Z,13Z,16Z)) (PMID 22718631); TG(18:0/22:5(7Z,10Z,13Z,16Z,19Z)/22:5(4Z,7Z,10Z,13Z,16Z)) (PMID 22718631); TG(18:0/22:5(7Z,10Z,13Z,16Z,19Z)/18:3(9Z,12Z,15Z)) (PMID 22718631); TG(18:0/22:5(7Z,10Z,13Z,16Z,19Z)/18:4(6Z,9Z,12Z,15Z)) (PMID 22718631); TG(18:0/22:5(7Z,10Z,13Z,16Z,19Z)/20:4(8Z,11Z,14Z,17Z)) (PMID 22718631); TG(18:0/22:5(7Z,10Z,13Z,16Z,19Z)/20:5(5Z,8Z,11Z,14Z,17Z)) (PMID 22718631); TG(18:0/22:5(7Z,10Z,13Z,16Z,19Z)/22:5(7Z,10Z,13Z,16Z,19Z)) (PMID 22718631); TG(18:0/22:5(7Z,10Z,13Z,16Z,19Z)/22:6(4Z,7Z,10Z,13Z,16Z,19Z)) (PMID 22718631); TG(18:0/22:5(7Z,10Z,13Z,16Z,19Z)/O-18:0) (PMID 22718631); TG(18:0/22:6(4Z,7Z,10Z,13Z,16Z,19Z)/18:0) (PMID 22718631); TG(18:0/22:6(4Z,7Z,10Z,13Z,16Z,19Z)/20:0) (PMID 22718631); TG(18:0/22:6(4Z,7Z,10Z,13Z,16Z,19Z)/22:0) (PMID 22718631); TG(18:0/22:6(4Z,7Z,10Z,13Z,16Z,19Z)/24:0) (PMID 22718631); TG(18:0/22:6(4Z,7Z,10Z,13Z,16Z,19Z)/14:1(9Z)) (PMID 22718631); TG(18:0/22:6(4Z,7Z,10Z,13Z,16Z,19Z)/16:1(9Z)) (PMID 22718631)